# Cardiolipin Biosynthesis CL(i-13:0/i-13:0/a-21:0/a-17:0)[rac] (SMP0382730)

Organism: Homo sapiens
Category: Metabolite Pathway / Metabolic

## Reactions among these elements
1. Dihydroxyacetone phosphate + NADH => Glycerol 3-phosphate + NAD; enzyme: Glycerol-3-phosphate dehydrogenase [NAD(+)], cytoplasmic (GPD1)
2. Isotridecanoyl-CoA + Glycerol 3-phosphate => Coenzyme A + LysoPA(i-13:0/0:0); enzyme: Glycerol-3-phosphate acyltransferase (GPAM)
3. LysoPA(i-13:0/0:0) + Isotridecanoyl-CoA => PA(i-13:0/i-13:0) + Coenzyme A; enzyme: 1-Acyl-sn-glycerol-3-phosphate acyltransferase epsilon (AGPAT5)
4. Cytidine triphosphate + PA(i-13:0/i-13:0) => Pyrophosphate + CDP-DG(i-13:0/i-13:0); enzyme: Phosphatidate cytidylyltransferase 2 (CDS2)
5. CDP-DG(i-13:0/i-13:0) + Glycerol 3-phosphate => PGP(i-13:0/i-13:0) + Cytidine monophosphate; enzyme: CDP-diacylglycerol--glycerol-3-phosphate 3-phosphatidyltransferase, mitochondrial (PGS1)

## Proteins
Glycerol-3-phosphate dehydrogenase [NAD(+)], cytoplasmic (GPD1, P21695); 1-Acyl-sn-glycerol-3-phosphate acyltransferase epsilon (AGPAT5, Q9NUQ2); Phosphatidate cytidylyltransferase 2 (CDS2, O95674); CDP-diacylglycerol--glycerol-3-phosphate 3-phosphatidyltransferase, mitochondrial (PGS1, Q32NB8); Phosphatidylglycerophosphatase and protein-tyrosine phosphatase 1 (PTPMT1, Q8WUK0); Cardiolipin synthase (CRLS1, Q9UJA2); Glycerol-3-phosphate acyltransferase

## Genes in the diagram
GPAM

## Metabolites
CDP-DG(a-21:0/a-17:0); CDP-DG(i-13:0/i-13:0); Coenzyme A; Cytidine monophosphate; Cytidine triphosphate; Dihydroxyacetone phosphate; Glycerol 3-phosphate; Hydrogen Ion; Isotridecanoyl-CoA; LysoPA(i-13:0/0:0); NAD; NADH; PA(i-13:0/i-13:0); PG(16:0/16:0); PGP(i-13:0/i-13:0); Phosphate; Pyrophosphate; Water

## Summary
Cardiolipin (CL) is an important component of the inner mitochondrial membrane where it constitutes about 20% of the total lipid composition. It is essential for the optimal function of numerous enzymes that are involved in mitochondrial energy metabolism (Wikipedia). Cardiolipin biosynthesis occurs mainly in the mitochondria, but there also exists an alternative synthesis route for CDP-diacylglycerol that takes place in the endoplasmic reticulum. This second route may supplement this pathway. All membrane-localized enzymes are coloured dark green in the image. First, dihydroxyacetone phosphate (or glycerone phosphate) from glycolysis is used by the cytosolic enzyme glycerol-3-phosphate dehydrogenase [NAD(+)] to synthesize sn-glycerol 3-phosphate. Second, the mitochondrial outer membrane enzyme glycerol-3-phosphate acyltransferase esterifies an acyl-group to the sn-1 position of sn-glycerol 3-phosphate to form 1-acyl-sn-glycerol 3-phosphate (lysophosphatidic acid or LPA). Third, the enzyme 1-acyl-sn-glycerol-3-phosphate acyltransferase converts LPA into phosphatidic acid (PA or 1,2-diacyl-sn-glycerol 3-phosphate) by esterifying an acyl-group to the sn-2 position of the glycerol backbone. PA is then transferred to the inner mitochondrial membrane to continue cardiolipin synthesis. Fourth, magnesium-dependent phosphatidate cytidylyltransferase catalyzes the conversion of PA into CDP-diacylglycerol. Fifth, CDP-diacylglycerol--glycerol-3-phosphate 3-phosphatidyltransferase synthesizes phosphatidylglycerophosphate (PGP). Sixth, phosphatidylglycerophosphatase and protein-tyrosine phosphatase dephosphorylates PGP to form phosphatidylglycerol (PG). Last, cardiolipin synthase catalyzes the synthesis of cardiolipin by transferring a phosphatidyl group from a second CDP-diacylglycerol to PG. It requires a divalent metal cation cofactor.

## References
PMID 16678169, PMID 21173190, PMID 18238778, PMID 16460752, PMID 24549054, PMID 7772607, PMID 14702039, PMID 17974005